1496.2544.PATRIC.KEGGprot.bhi (csbl/cdifficile_diet_interactions): Peptidoglycan biosynthesis
Organism: an organism or community that the file does not name
8 reactions and 9 genes.
The model file names no subsystems; reactions are grouped by the subsystem or pathway that their identifiers have in BiGG, VMH, KEGG or MetaCyc, so a group may be only a fragment of its pathway.
Identifiers like thu:AC731_011185 are KEGG genes, often of other species, which seem to stand in for this genome's matching genes.

1. Udp-N-Acetylmuramoyl-L-Alanyl-D-Glutamyl-L-Lysine:Alanyl-D-Alanine Ligase (Adp-Forming) (rxn03140_c), EC 6.3.2.10
   UDP-N-acetylmuramoyl-L-alanyl-D-glutamyl-L-lysine + ATP + Ala-Ala <-> UDP-N-acetylmuramoyl-L-alanyl-D-glutamyl-L-lysyl-D-alanyl-D-alanine + ADP + Phosphate + H+  (cytosol)
   Genes: thu:AC731_011185 or dsf:UWK_01734 or halk:CUU95_12670 or cdc:CD196_2496

2. Undecaprenyl-diphosphate phosphohydrolase (rxn03901_c), EC 3.6.1.27
   Bactoprenyl diphosphate + H2O -> Undecaprenylphosphate + Phosphate + 2 H+  (cytosol)
   Genes: cdc:CD196_1195 or cdc:CD196_2774

3. Udpmurac(Oyl-L-Ala-D-Gamma-Glu-L-Lys-D-Ala-D-Ala):Undecaprenyl-Phosphate Phospho-N-Acetylmuramoyl-Pentapeptide-Transferase (rxn03903_c), EC 2.7.8.13
   UDPMurAc(oyl-L-Ala-D-gamma-Glu-L-Lys-D-Ala-D-Ala) + Undecaprenylphosphate <-> MurAc(oyl-L-Ala-D-gamma-Glu-L-Lys-D-Ala-D-Ala)-diphospho- undecaprenol + UMP  (cytosol)
   Genes: pdc:CDIF630_02908

4. Udp-N-Acetylmuramoyl-L-Alanyl-Gamma-D-Glutamyl-Meso-2,6-Diaminopimeloyl-D-Alanyl-D-Alanine:Undecaprenyl-Phosphate Phospho-N-Acetylmuramoyl-Pentapeptide-Transferase (rxn03904_c), EC 2.7.8.13
   Undecaprenylphosphate + UDP-N-acetylmuramoyl-L-alanyl-D-glutamyl-6-carboxy-L-lysyl-D-alanyl- D-alanine <-> UMP + Undecaprenyl-diphospho-N-acetylmuramoyl-L-alanyl-D-glutamyl-meso-2-6-diaminopimeloyl-D-alanyl-D-alanine  (cytosol)
   Genes: pdc:CDIF630_02908

5. Udp-N-Acetyl-D-Glucosamine:Undecaprenyl-Diphospho-N-Acetylmuramoyl-L-Alanyl-Gamma-D-Glutamyl-Meso-2,6-Diaminopimeloyl-D-Alanyl-D-Alanine 4-Beta-N-Acetylglucosaminlytransferase (rxn03408_c), EC 2.4.1.227
   Undecaprenyl-diphospho-N-acetylmuramoyl-L-alanyl-D-glutamyl-meso-2-6-diaminopimeloyl-D-alanyl-D-alanine + UDP-N-acetylglucosamine <-> Undecaprenyl-diphospho-N-acetylmuramoyl--N-acetylglucosamine-L-ala-D-glu-meso-2-6-diaminopimeloyl-D-ala-D-ala + UDP  (cytosol)
   Genes: lxy:O159_16300 or pdc:CDIF630_02905

6. Udp-N-Acetyl-D-Glucosamine:N-Acetyl-Alpha-D-Muramyl(Oyl-L-Ala-Gamma-D-Glu-L-Lys-D-Ala-D-Ala)-Diphosphoundecaprenol 4-Beta-N-Acetylglucosaminlytransferase (rxn03933_c), EC 2.4.1.227
   MurAc(oyl-L-Ala-D-gamma-Glu-L-Lys-D-Ala-D-Ala)-diphospho- undecaprenol + UDP-N-acetylglucosamine <-> Undecaprenyl-diphospho-N-acetylmuramoyl-(N-acetylglucosamine)-L-alanyl-gamma-D-glutamyl-L-lysyl-D-alanyl-D-alanine + UDP  (cytosol)
   Genes: lxy:O159_16300 or pdc:CDIF630_02905

7. UDP-N-acetylmuramoyl-L-alanyl-D-glutamate:L-lysine ligase (rxn02010_c), EC 6.3.2.7
   ATP + L-Lysine + UDP-N-acetylmuramoyl-L-alanyl-D-glutamate -> UDP-N-acetylmuramoyl-L-alanyl-gamma-D-glutamyl-L-lysine + ADP + Phosphate + H+  (cytosol)

8. UDP-N-acetylmuramoyl-L-alanyl-D-glutamyl-L-lysine:alanyl-D-alanine (rxn03141_c), EC 6.3.2.10
   UDP-N-acetylmuramoyl-L-alanyl-gamma-D-glutamyl-L-lysine + ATP + Ala-Ala -> UDPMurAc(oyl-L-Ala-D-gamma-Glu-L-Lys-D-Ala-D-Ala) + ADP + Phosphate + H+  (cytosol)